Pathway: Plant-pathogen interaction - Xanthomonas oryzae pv. oryzae MAFF 311018
KEGG pathway xom04626
Organism: Xanthomonas oryzae pv. oryzae MAFF 311018 (Prokaryotes > Bacteria > other Gammaproteobacteria > Xanthomonas)
Genes are placed on KEGG's reference pathway by orthology. The organism may not use every step.
Class: Organismal Systems > Environmental adaptation

Plants lack animal-like adaptive immunity mechanisms, and therefore have evolved a specific system with multiple layers against invading pathogens. The primary response includes the perception of pathogens by cell-surface pattern-recognition receptors (PRRs) and is referred to as PAMP-triggered immunity (PTI). Activation of FLS2 and EFR triggers MAPK signaling pathway that activates defense genes for antimictobial compounds. The increase in the cytosolic Ca2+ concentration is also a regulator for production of reactive oxygen species and localized programmed cell death/hypersensitive response. The secondary response is called effector-triggered immunity (ETI). Pathogens can acquire the ability to suppress PTI by directly injecting effector proteins into the plant cell through secretion systems. In addition, pathogens can manipulate plant hormone signaling pathways to evade host immune responses using coronatine toxin. Some plants possess specific intracellular surveillance proteins (R proteins) to monitor the presence of pathogen virulence proteins. This ETI occurs with localized programmed cell death to arrest pathogen growth, resulting in cultivar-specific disease resistance.

## Genes
* XOO2439: flagellar protein [K02406]
* XOO3401: elongation factor Tu [K02358]
* XOO3389: elongation factor Tu [K02358]
* XOO2374: heat shock protein G [K04079]
* XOO1267: Hsp90xo protein [K04079]
* XOO2001: avirulence protein AvrBs3/pth family [K18876]
* XOO3349: putative membrane fusion protein RaxA [K13408]
* XOO1677: colicin V secretion protein [K13408]
* XOO3348: putative ABC transporter protein RaxB [K13409]
* XOO1681: colicin V secretion ABC transporter ATP-binding protein [K13409]
* XOO0851: outer membrane protein RaxC [K12340]
* XOO3350: putative sulfotransferase RaxST [K13472]
